Path2Models BMID000000140222: Isoquinoline alkaloid biosynthesis
Organism: Escherichia coli str. K-12 substr. MG1655
3 reactions and 4 genes.
The model assigns no subsystems; reactions are grouped by the KEGG pathway of their KEGG reaction, so a group may be only a fragment of its pathway. Arrows are two-way because the pipeline did not curate directions.

1. L-tyrosine:2-oxoglutarate aminotransferase (MNXR32524_i), EC 2.6.1.1, 2.6.1.5, 2.6.1.57, 2.6.1.9
   2-oxoglutarate + L-tyrosine zwitterion <=> 3-(4-hydroxyphenyl)pyruvate + L-glutamate  (intracellular)
   Genes: aspC [b0928] or hisC [b2021] or tyrB [b4054]

2. L-Tyrosine:oxygen oxidoreductase (deaminating) (MNXR14134_i), EC 1.4.3.2
   H(+) + H2O + dioxygen + L-tyrosine zwitterion <=> H(+) + NH4(+) + 3-(4-hydroxyphenyl)pyruvate + hydrogen peroxide  (intracellular)
   Genes: aspC [b0928] or hisC [b2021] or tyrB [b4054]

3. 4-(2-Aminoethyl)-1,2-benzenediol:oxygen oxidoreductase(deaminating)(flavin-containing) (MNXR222_i), EC 1.4.3.21, 1.4.3.4, 1.4.3.6, 1.4.9.2
   H2O + dopamine + dioxygen <=> 3,4-dihydroxyphenylacetaldehyde + NH4(+) + hydrogen peroxide  (intracellular)
   Genes: tynA [b1386]

Genes: aspC, hisC, tyrB, tynA